EMBL GEMs Orientia chuto str Dubai: NAD Metabolism
Organism: Orientia chuto str Dubai
3 reactions and 1 gene.
The model file names no subsystems; reactions are grouped by the subsystem or pathway that their identifiers have in BiGG, VMH, KEGG or MetaCyc, so a group may be only a fragment of its pathway.

1. Nicotinamide ribonucleotide phosphohydrolase (NMNHYD), EC 3.1.3.5
   H2O + NMN → Phosphate + N Ribosylnicotinamide C11H15N2O5  (cytosol)
   Genes: WP_045796943.1

2. Nicotinate D-ribonucleotide synthase (ATP) (NICRNS), EC 2.7.1.173
   ATP + Nicotinate D-ribonucleoside → ADP + H+ + Nicotinate D-ribonucleotide  (cytosol)
   Genes: WP_045796943.1

3. 5'-nucleotidase (NT5C), EC 3.1.3.5
   H2O + Nicotinate D-ribonucleotide → Phosphate + Nicotinate D-ribonucleoside  (cytosol)